# beta-Alanine metabolism - Cupriavidus sp. USMAA2-4
KEGG pathway cuu00410
Organism: Cupriavidus sp. USMAA2-4 (Prokaryotes > Bacteria > Betaproteobacteria > Cupriavidus)
Genes are placed on KEGG's reference pathway by orthology. The organism may not use every step.
Class: Metabolism > Metabolism of other amino acids

Reactions:
  Propanoyl-CoA <=> Propenoyl-CoA. Electron-transferring flavoprotein + Propanoyl-CoA <=> Reduced electron-transferring flavoprotein + Propenoyl-CoA (R04432, EC 1.3.8.1). Catalysed by butyryl-CoA dehydrogenase: BKK79_09690.
  Propenoyl-CoA <=> 3-Hydroxypropionyl-CoA. 3-Hydroxypropionyl-CoA <=> Propenoyl-CoA + H2O (R03045, EC 4.2.1.17). Catalysed by enoyl-CoA hydratase: BKK79_13290.
  3-Oxopropanoate => Acetyl-CoA. 3-Oxopropanoate + CoA + NAD+ <=> Acetyl-CoA + CO2 + NADH + H+ (R00705, EC 1.2.1.18, 1.2.1.27). Catalysed by malonate-semialdehyde dehydrogenase (acetylating) / methylmalonate-semialdehyde dehydrogenase: BKK79_05205, BKK79_29770, BKK79_31035.
  3-Oxopropanoate => Acetyl-CoA. 3-Oxopropanoate + CoA + NADP+ <=> Acetyl-CoA + CO2 + NADPH + H+ (R00706, EC 1.2.1.18). Catalysed by malonate-semialdehyde dehydrogenase (acetylating) / methylmalonate-semialdehyde dehydrogenase: BKK79_05205, BKK79_29770, BKK79_31035.
  3-Oxopropanoate <=> beta-Alanine. L-Alanine + 3-Oxopropanoate <=> Pyruvate + beta-Alanine (R00907, EC 2.6.1.18). Catalysed by beta-alanine--pyruvate transaminase: BKK79_09090.
  beta-Alanine <=> 3-Oxopropanoate. beta-Alanine + 2-Oxoglutarate <=> 3-Oxopropanoate + L-Glutamate (R00908, EC 2.6.1.19). Catalysed by 4-aminobutyrate aminotransferase: BKK79_25720, BKK79_26530.
  beta-Alanine => Pantothenate. ATP + (R)-Pantoate + beta-Alanine <=> AMP + Diphosphate + Pantothenate (R02473, EC 6.3.2.1). Catalysed by pantoate--beta-alanine ligase: BKK79_15130.
  L-Aspartate => beta-Alanine. L-Aspartate <=> beta-Alanine + CO2 (R00489, EC 4.1.1.11). Catalysed by aspartate 1-decarboxylase: BKK79_14010.
  Malonyl-CoA => Acetyl-CoA. Malonyl-CoA <=> Acetyl-CoA + CO2 (R00233, EC 4.1.1.9). Catalysed by malonyl-CoA decarboxylase: BKK79_15010.
  5,6-Dihydrouracil <=> 3-Ureidopropionate. 5,6-Dihydrouracil + H2O <=> 3-Ureidopropionate (R02269, EC 3.5.2.2). Catalysed by dihydropyrimidinase: BKK79_10175.
  3-Ureidopropionate <=> beta-Alanine. 3-Ureidopropionate + H2O <=> beta-Alanine + CO2 + Ammonia (R00905, EC 3.5.1.6). Catalysed by beta-ureidopropionase / N-carbamoyl-L-amino-acid hydrolase: BKK79_00610, BKK79_00705, BKK79_10255, BKK79_25740, BKK79_26540.
  3-Aminopropanal => beta-Alanine. 3-Aminopropanal + NAD+ + H2O <=> beta-Alanine + NADH + H+ (R00904, EC 1.2.1.3). Catalysed by aldehyde dehydrogenase (NAD+): BKK79_02600, BKK79_05990.
  Spermidine => 1,3-Diaminopropane + 4-Aminobutyraldehyde. Spermidine + Oxygen + H2O <=> 1,3-Diaminopropane + 4-Aminobutyraldehyde + Hydrogen peroxide (R01914, EC 1.5.99.6). Catalysed by spermidine dehydrogenase: BKK79_01740.
  4-Aminobutyraldehyde => 4-Aminobutanoate. 4-Aminobutyraldehyde + NAD+ + H2O <=> 4-Aminobutanoate + NADH + H+ (R02549, EC 1.2.1.3). Catalysed by aldehyde dehydrogenase (NAD+): BKK79_02600, BKK79_05990.
